AGORA2 Acinetobacter guillouiae NIPH 991: Aminosugar metabolism
Organism: Acinetobacter guillouiae NIPH 991
8 reactions and 9 genes.

- N,N-diacetylchitobiose + Water <=> 2 N-acetyl-D-glucosamine in the cytosol. Hexosaminidase (EC 3.2.1.52), encoded by F964_RS08170.
- D-Fructose 6-phosphate + L-glutamine => D-Glucosamine 6-phosphate + L-glutamate in the cytosol. Glutamine-Fructose-6-Phosphate Transaminase (EC 2.6.1.16), encoded by F964_RS04835.
- N-Acetyl-D-glucosamine 1-phosphate + proton + UTP => Diphosphate + UDP-N-acetyl-alpha-D-glucosamine(2-) in the cytosol. UDP-N-Acetylglucosamine Diphosphorylase (EC 2.7.7.23), encoded by F964_RS04840 and F964_RS04840.
- UDP-N-acetyl-alpha-D-glucosamine(2-) <=> UDP-N-acetyl-D-mannosamine in the cytosol. UDP-N-acetylglucosamine 2-epimerase (EC 5.1.3.14), encoded by F964_RS22135.
- Water + UDP-N-acetyl-alpha-D-glucosamine(2-) <=> N-acetyl-D-mannosamine + proton + UDP in the cytosol. UDP-N-acetyl-D-glucosamine 2-epimerase (Hydrolysis) (EC 3.2.1.183, 5.1.3.14, 5.1.3.7), encoded by F964_RS22135.
- UDP-N-acetyl-alpha-D-glucosamine(2-) <=> UDP-N-acetyl-D-galactosamine(2-) in the cytosol. UDP-N-Acetylglucosamine 4-Epimerase (EC 5.1.3.7), encoded by F964_RS03915 or F964_RS22185 or F964_RS14925.
- (R)-3-Hydroxytetradecanoyl-[acyl-carrier protein] + UDP-N-acetyl-alpha-D-glucosamine(2-) <=> acyl carrier protein + UDP-3-O-(3-hydroxytetradecanoyl)-N-acetylglucosamine in the cytosol. UDP-N-acetylglucosamine acyltransferase (EC 2.3.1.129), encoded by F964_RS16920.
- Phosphoenolpyruvate + UDP-N-acetyl-alpha-D-glucosamine(2-) <=> hydrogenphosphate + UDP-N-acetyl-3-O-(1-carboxyvinyl)-D-glucosamine in the cytosol. UDP-N-acetylglucosamine 1-carboxyvinyltransferase (EC 2.5.1.7), encoded by F964_RS03300.